Terpenoid backbone biosynthesis in Vesicomyosocius okutanii subsp. Calyptogena okutanii (strain HA)
Subsystem of Path2Models BMID000000141810, a genome-scale metabolic model of Vesicomyosocius okutanii subsp. Calyptogena okutanii (strain HA). It holds 17 reactions and 21 genes.
The model assigns no subsystems; reactions are grouped by the KEGG pathway of their KEGG reaction, so a group may be only a fragment of its pathway. Arrows are two-way because the pipeline did not curate directions.

- H(+) + pyruvate + D-glyceraldehyde 3-phosphate ⇌ CO(2) + 1-deoxy-D-xylulose 5-phosphate(2-) in the intracellular. 1-Deoxy-D-xylulose-5-phosphate pyruvate-lyase (carboxylating) (EC 2.2.1.7), encoded by COSY_0360 or MetaCyc_GHZZ_359_MONOMER. KEGG R05636.
- H(+) + NADPH + 1-deoxy-D-xylulose 5-phosphate(2-) ⇌ 2-C-methyl-D-erythritol 4-phosphate(2-) + NADP(+) in the intracellular. 1-Deoxy-D-xylulose-5-phosphate isomeroreductase (EC 1.1.1.267), encoded by COSY_0025 or MetaCyc_GHZZ_25_MONOMER. KEGG R05688.
- H(+) + diphosphate(3-) + 4-CDP-2-C-methyl-D-erythritol(2-) ⇌ H(+) + 2-C-methyl-D-erythritol 4-phosphate(2-) + CTP(3-) in the intracellular. CTP: 2-C-Methyl-D-erythritol 4-phosphate cytidylyltransferase (EC 2.7.7.60), encoded by COSY_0697 or MetaCyc_GHZZ_696_MONOMER. KEGG R05633.
- Dimethylallyl diphosphate + H2O + NADP(+) ⇌ H(+) + NADPH + 1-hydroxy-2-methyl-2-(E)-butenyl 4-diphosphate in the intracellular. dimethyallyl diphosphate:NADP+ oxidoreductase (EC 1.17.1.2), encoded by COSY_0924 or MetaCyc_GHZZ_924_MONOMER. KEGG R07219.
- H(+) + 2-C-methyl-D-erythritol 2,4-cyclic diphosphate(2-) + 2 reduced ferredoxin ⇌ 2 oxidized ferredoxin + H2O + 1-hydroxy-2-methyl-2-(E)-butenyl 4-diphosphate in the intracellular. (E)-4-hydroxy-3-methylbut-2-en-1-yl-diphosphate:oxidized ferredoxin oxidoreductase (hydrating) (EC 1.17.7.1), encoded by COSY_0358 or MetaCyc_GHZZ_357_MONOMER. KEGG R08689.
- Dimethylallyl diphosphate + H2O + NAD(+) ⇌ H(+) + NADH(2-) + 1-hydroxy-2-methyl-2-(E)-butenyl 4-diphosphate in the intracellular. R08210 (EC 1.17.1.2), encoded by COSY_0924. KEGG R08210.
- H2O + NADP(+) + Isopentenyl diphosphate ⇌ H(+) + NADPH + 1-hydroxy-2-methyl-2-(E)-butenyl 4-diphosphate in the intracellular. isopentenyl-diphosphate:NAD(P)+ oxidoreductase (EC 1.17.1.2), encoded by COSY_0924 or MetaCyc_GHZZ_924_MONOMER. KEGG R05884.
- H2O + NAD(+) + Isopentenyl diphosphate ⇌ H(+) + NADH(2-) + 1-hydroxy-2-methyl-2-(E)-butenyl 4-diphosphate in the intracellular. isopentenyl-diphosphate:NAD+ oxidoreductase (EC 1.17.1.2), encoded by COSY_0924. KEGG R08209.
- H(+) + 4-CDP-2-C-methyl-D-erythritol 2-phosphate + ADP ⇌ 4-CDP-2-C-methyl-D-erythritol(2-) + ATP in the intracellular. ATP:4-(Cytidine 5'-diphospho)-2-C-methyl-D-erythritol 2-phosphotransferase (EC 2.7.1.148), encoded by COSY_0115 or MetaCyc_GHZZ_116_MONOMER. KEGG R05634.
- 4-CDP-2-C-methyl-D-erythritol 2-phosphate ⇌ 2-C-methyl-D-erythritol 2,4-cyclic diphosphate(2-) + CMP in the intracellular. 2-Phospho-4-(cytidine 5'-diphospho)-2-C-methyl-D-erythritol CMP-lyase (cyclizing) (EC 4.6.1.12), encoded by COSY_0698 or MetaCyc_GHZZ_697_MONOMER. KEGG R05637.
- H2O + S-Farnesyl protein ⇌ a peptide + Protein C-terminal S-farnesyl-L-cysteine in the intracellular. CAAX protease (EC 3.4.22.-, 3.4.24.84), encoded by COSY_0541. KEGG R09845.
- Dimethylallyl diphosphate ⇌ Isopentenyl diphosphate in the intracellular. Isopentenyl-diphosphate delta3-delta2-isomerase (EC 5.3.3.2), no gene assigned. KEGG R01123.
- Dimethylallyl diphosphate + Isopentenyl diphosphate ⇌ Geranyl diphosphate + diphosphate(3-) in the intracellular. GPPSYN-RXN (EC 2.5.1.1, 2.5.1.10, 2.5.1.29), encoded by COSY_0445. KEGG R01658.
- Geranyl diphosphate + Isopentenyl diphosphate ⇌ diphosphate(3-) + Farnesyl diphosphate in the intracellular. Geranyl-diphosphate:isopentenyl-diphosphate geranyltrans-transferase (EC 2.5.1.1, 2.5.1.10, 2.5.1.29), encoded by COSY_0445 or MetaCyc_GHZZ_444_MONOMER. KEGG R02003.
- Farnesyl diphosphate + 8 Isopentenyl diphosphate ⇌ 8 diphosphate(3-) + Undecaprenyl diphosphate in the intracellular. (2E,6E)-farnesyl-diphosphate:isopentenyl-diphosphate cistransferase (adding 8 isopentenyl units) (EC 2.5.1.31), encoded by COSY_0027 or MetaCyc_GHZZ_27_MONOMER. KEGG R06447.
- Farnesyl diphosphate + 5 Isopentenyl diphosphate ⇌ 5 diphosphate(3-) + all-trans-Octaprenyl diphosphate in the intracellular. (2E,6E)-farnesyl-diphosphate:isopentenyl-diphosphate farnesyltranstransferase (adding 5 isopentenyl units) (EC 2.5.1.90), encoded by COSY_0337. KEGG R09248.
- Farnesyl diphosphate + 4 Isopentenyl diphosphate ⇌ 4 diphosphate(3-) + all-trans-Heptaprenyl diphosphate in the intracellular. (2E,6E)-farnesyl-diphosphate:isopentenyl-diphosphate farnesyltranstransferase (adding 4 isopentenyl units) (EC 2.5.1.30), encoded by MetaCyc_GHZZ_336_MONOMER. KEGG R09247.

Genes: COSY_0360, MetaCyc_GHZZ_359_MONOMER, COSY_0025, MetaCyc_GHZZ_25_MONOMER, COSY_0697, MetaCyc_GHZZ_696_MONOMER, COSY_0115, MetaCyc_GHZZ_116_MONOMER, COSY_0698, MetaCyc_GHZZ_697_MONOMER, COSY_0358, MetaCyc_GHZZ_357_MONOMER, COSY_0924, MetaCyc_GHZZ_924_MONOMER, COSY_0445, MetaCyc_GHZZ_444_MONOMER, COSY_0027, MetaCyc_GHZZ_27_MONOMER, COSY_0337, COSY_0541, MetaCyc_GHZZ_336_MONOMER